Cardiolipin Biosynthesis CL(18:0/22:6(4Z,7Z,10Z,13Z,16Z,19Z)/18:2(9Z,12Z)/18:0) (SMP0028392, PW029269)

Organism: Homo sapiens
Category: Metabolic

Description:
Cardiolipin (CL) is an important component of the inner mitochondrial membrane where it constitutes about 20% of the total lipid composition. It is essential for the optimal function of numerous enzymes that are involved in mitochondrial energy metabolism. (Wikipedia) Cardiolipin biosynthesis occurs mainly in the mitochondria, but there also exists an alternative synthesis route for CDP-diacylglycerol that takes place in the endoplasmic reticulum. This second route may supplement this pathway. All membrane-localized enzymes are coloured dark green in the image. First, dihydroxyacetone phosphate (or glycerone phosphate) from glycolysis is used by the cytosolic enzyme glycerol-3-phosphate dehydrogenase [NAD(+)] to synthesize sn-glycerol 3-phosphate. Second, the mitochondrial outer membrane enzyme glycerol-3-phosphate acyltransferase esterifies an acyl-group to the sn-1 position of sn-glycerol 3-phosphate to form 1-acyl-sn-glycerol 3-phosphate (lysophosphatidic acid or LPA). Third, the enzyme 1-acyl-sn-glycerol-3-phosphate acyltransferase converts LPA into phosphatidic acid (PA or 1,2-diacyl-sn-glycerol 3-phosphate) by esterifying an acyl-group to the sn-2 position of the glycerol backbone. PA is then transferred to the inner mitochondrial membrane to continue cardiolipin synthesis. Fourth, magnesium-dependent phosphatidate cytidylyltransferase catalyzes the conversion of PA into CDP-diacylglycerol. Fifth, CDP-diacylglycerol--glycerol-3-phosphate 3-phosphatidyltransferase synthesizes phosphatidylglycerophosphate (PGP). Sixth, phosphatidylglycerophosphatase and protein-tyrosine phosphatase dephosphorylates PGP to form phosphatidylglycerol (PG). Last, cardiolipin synthase catalyzes the synthesis of cardiolipin by transferring a phosphatidyl group from a second CDP-diacylglycerol to PG. It requires a divalent metal cation cofactor.

Proteins:
Phosphatidate cytidylyltransferase 2 (CDS2, O95674); Cardiolipin synthase (CRLS1, Q9UJA2); CDP-diacylglycerol--glycerol-3-phosphate 3-phosphatidyltransferase, mitochondrial (PGS1, Q32NB8); Glycerol-3-phosphate acyltransferase 1, mitochondrial (GPAM, Q9HCL2); Glycerol-3-phosphate dehydrogenase [NAD(+)], cytoplasmic (GPD1, P21695); Phosphatidylglycerophosphatase and protein-tyrosine phosphatase 1 (PTPMT1, Q8WUK0); 1-acyl-sn-glycerol-3-phosphate acyltransferase epsilon (AGPAT5, Q9NUQ2)

Metabolites:
CDP-DG(18:0/22:6(4Z,7Z,10Z,13Z,16Z,19Z)); CDP-DG(18:2(9Z,12Z)/18:0); CL(18:0/22:6(4Z,7Z,10Z,13Z,16Z,19Z)/18:2(9Z,12Z)/18:0); Coenzyme A; Cytidine monophosphate; Cytidine triphosphate; Dihydroxyacetone phosphate; Docosahexaenoyl-CoA; Glycerol 3-phosphate; Hydrogen Ion; LPA(18:0/0:0); NAD; NADH; PA(18:0/22:6(4Z,7Z,10Z,13Z,16Z,19Z)); PG(18:0/22:6(4Z,7Z,10Z,13Z,16Z,19Z)); PGP(18:0/22:6(4Z,7Z,10Z,13Z,16Z,19Z)); Phosphate; Pyrophosphate; Stearoyl-CoA; Water

Steps:
1. NADH + Dihydroxyacetone phosphate + Hydrogen Ion => NAD + Glycerol 3-phosphate; catalysed by Glycerol-3-phosphate dehydrogenase [NAD(+)], cytoplasmic (GPD1)
2. Stearoyl-CoA + Glycerol 3-phosphate => Coenzyme A + LPA(18:0/0:0); catalysed by Glycerol-3-phosphate acyltransferase 1, mitochondrial (GPAM)
3. Docosahexaenoyl-CoA + LPA(18:0/0:0) => Coenzyme A + PA(18:0/22:6(4Z,7Z,10Z,13Z,16Z,19Z)); catalysed by 1-acyl-sn-glycerol-3-phosphate acyltransferase epsilon (AGPAT5)
4. Cytidine triphosphate + PA(18:0/22:6(4Z,7Z,10Z,13Z,16Z,19Z)) => CDP-DG(18:0/22:6(4Z,7Z,10Z,13Z,16Z,19Z)) + Pyrophosphate; catalysed by Phosphatidate cytidylyltransferase 2 (CDS2); EC 2.7.7.41
5. CDP-DG(18:0/22:6(4Z,7Z,10Z,13Z,16Z,19Z)) + Glycerol 3-phosphate => Cytidine monophosphate + PGP(18:0/22:6(4Z,7Z,10Z,13Z,16Z,19Z)); catalysed by CDP-diacylglycerol--glycerol-3-phosphate 3-phosphatidyltransferase, mitochondrial (PGS1); EC 2.7.8.5
6. Water + PGP(18:0/22:6(4Z,7Z,10Z,13Z,16Z,19Z)) => PG(18:0/22:6(4Z,7Z,10Z,13Z,16Z,19Z)) + Phosphate; catalysed by Phosphatidylglycerophosphatase and protein-tyrosine phosphatase 1 (PTPMT1)
7. PG(18:0/22:6(4Z,7Z,10Z,13Z,16Z,19Z)) + CDP-DG(18:2(9Z,12Z)/18:0) => Cytidine monophosphate + CL(18:0/22:6(4Z,7Z,10Z,13Z,16Z,19Z)/18:2(9Z,12Z)/18:0); catalysed by Cardiolipin synthase (CRLS1)

Linked pathways:
Glycolysis via Dihydroxyacetone phosphate

References:
PMID 16678169, PMID 21173190, PMID 22409430, PMID 18238778, PMID 16460752, PMID 24549054, PMID 7772607, PMID 14702039, PMID 17974005